KBase model GCF_000069945.1: Carotenoid biosynthesis
Organism: Corynebacterium urealyticum DSM 7109
3 reactions and 1 gene.
The model file names no subsystems; reactions are grouped by the subsystem or pathway that their identifiers have in BiGG, VMH, KEGG or MetaCyc, so a group may be only a fragment of its pathway.

reaction | equation | compartment | EC | gene rule | PMID
rxn01489_c0: Geranylgeranyl-diphosphate:geranylgeranyl-diphosphate geranylgeranyltransferase | 2 Geranylgeranyl diphosphate -> PPi + H+ + Prephytoene diphosphate | cytosol | 2.5.1.32, 2.5.1.99 | CU_RS07060 | -
rxn02945_c0: prephytoene diphosphate:geranylgeranyl-diphosphate geranylgeranyltransferase | Prephytoene diphosphate -> PPi + H+ + 15-cis-Phytoene | cytosol | 2.5.1.32 | CU_RS07060 | -
rxn05031_c0: prephytoene diphosphate:geranylgeranyl-diphosphate geranylgeranyltransferase | Prephytoene diphosphate -> PPi + H+ + Phytoene | cytosol | 2.5.1.32 | CU_RS07060 | -